One subsystem of ecModel_batch (SysBioChalmers/EnzymeConstrained_humanModels), a genome-scale metabolic model of Homo sapiens: 90 reactions and 24 genes.

reaction | equation | compartment | EC | gene rule | PMID
(arm) | ATP + deoxyribose → pmet_HMR_8074 | cytosol | - | BABAM2 or RBKS | -
(No1) | 2.8345e-05 prot_Q9NXR7 [extracellular] + pmet_HMR_8074 [cytosol] → 2-deoxy-D-ribose-5-phosphate [cytosol] + ADP [cytosol] + H+ [cytosol] | several | - | BABAM2 | -
(No1) | 2-deoxy-D-ribose-5-phosphate [cytosol] + 0.0034014 prot_Q9Y315 [extracellular] → acetaldehyde [cytosol] + GAP [cytosol] | several | - | DERA | -
(reversible) (No1) | acetaldehyde [cytosol] + GAP [cytosol] + 0.0034014 prot_Q9Y315 [extracellular] → 2-deoxy-D-ribose-5-phosphate [cytosol] | several | - | DERA | -
(reversible) (arm) | 2-deoxy-D-ribose-5-phosphate → pmet_HMR_4710_REV | cytosol | - | PGM2 or ST20 | -
(reversible) (No1) | 1.6751e-07 prot_Q96G03 [extracellular] + pmet_HMR_4710_REV [cytosol] → 2-deoxy-D-ribose-1-phosphate [cytosol] | several | - | PGM2 | -
(arm) | 2-deoxy-D-ribose-1-phosphate → pmet_HMR_4710 | cytosol | - | PGM2 or ST20 | -
(No1) | 1.6751e-07 prot_Q96G03 [extracellular] + pmet_HMR_4710 [cytosol] → 2-deoxy-D-ribose-5-phosphate [cytosol] | several | - | PGM2 | -
(No2) | pmet_HMR_4710 [cytosol] + 1.6751e-07 prot_Q9HBF5 [extracellular] → 2-deoxy-D-ribose-5-phosphate [cytosol] | several | - | ST20 | -
(reversible) (No2) | 1.6751e-07 prot_Q9HBF5 [extracellular] + pmet_HMR_4710_REV [cytosol] → 2-deoxy-D-ribose-1-phosphate [cytosol] | several | - | ST20 | -
(No1) | GAP [cytosol] + sedoheptulose-7-phosphate [cytosol] + 1.443e-05 prot_P37837 [extracellular] → erythrose-4-phosphate [cytosol] + fructose-6-phosphate [cytosol] | several | - | TALDO1 | -
(No1) | D-xylulose-5-phosphate [cytosol] + erythrose-4-phosphate [cytosol] + 1.1933e-05 prot_P29401 [extracellular] → fructose-6-phosphate [cytosol] + GAP [cytosol] | several | - | TKT | -
(reversible) (No1) | fructose-6-phosphate [cytosol] + GAP [cytosol] + 1.1933e-05 prot_P29401 [extracellular] → D-xylulose-5-phosphate [cytosol] + erythrose-4-phosphate [cytosol] | several | - | TKT | -
(No1) | D-xylulose-5-phosphate [cytosol] + 3.9124e-08 prot_Q96AT9 [extracellular] → ribulose-5-phosphate [cytosol] | several | - | RPE | -
Ribulose 5-Phosphate 3-Epimerase (No1) | 2 ribulose-5-phosphate [cytosol] + 3.9124e-08 prot_Q96AT9 [extracellular] → 2 D-xylulose-5-phosphate [cytosol] | several | - | RPE | -
(No1) | D-xylulose-5-phosphate [cytosol] + ribose-5-phosphate [cytosol] + 1.1933e-05 prot_P29401 [extracellular] → GAP [cytosol] + sedoheptulose-7-phosphate [cytosol] | several | - | TKT | -
(reversible) (No1) | GAP [cytosol] + sedoheptulose-7-phosphate [cytosol] + 1.1933e-05 prot_P29401 [extracellular] → D-xylulose-5-phosphate [cytosol] + ribose-5-phosphate [cytosol] | several | - | TKT | -
Ribulose 5-Phosphate 3-Epimerase (reversible) (No1) | 2 D-xylulose-5-phosphate [cytosol] + 3.9124e-08 prot_Q96AT9 [extracellular] → 2 ribulose-5-phosphate [cytosol] | several | - | RPE | -
(reversible) (No1) | ribulose-5-phosphate [cytosol] + 8.0749e-08 prot_P49247 [extracellular] → ribose-5-phosphate [cytosol] | several | - | RPIA | -
(arm) | ATP + ribose-5-phosphate → pmet_HMR_4052 | cytosol | - | PRPS2 or PRPS1 | -
(No1) | pmet_HMR_4052 [cytosol] + 0.00042088 prot_P11908 [extracellular] → AMP [cytosol] + H+ [cytosol] + PRPP [cytosol] | several | - | PRPS2 | -
(No2) | pmet_HMR_4052 [cytosol] + 0.00042088 prot_P60891 [extracellular] → AMP [cytosol] + H+ [cytosol] + PRPP [cytosol] | several | - | PRPS1 | -
(arm) | ADP + H+ + ribose-5-phosphate → pmet_HMR_4350 | cytosol | - | BABAM2 or RBKS | -
(No1) | pmet_HMR_4350 [cytosol] + 2.6709e-05 prot_Q9NXR7 [extracellular] → ATP [cytosol] + ribose [cytosol] | several | - | BABAM2 | -
(arm) | H+ + NADH + ribose → pmet_HMR_4841 | cytosol | - | ALDH3B1 or ALDH3A1 or ALDH1A3 | -
(No1) | 5.2411e-06 prot_P43353 [extracellular] + pmet_HMR_4841 [cytosol] → NAD+ [cytosol] + ribitol [cytosol] | several | - | ALDH3B1 | -
(reversible) (arm) | NAD+ + ribitol → pmet_HMR_4841_REV | cytosol | - | ALDH3B1 or ALDH3A1 or ALDH1A3 | -
(reversible) (No1) | 6.132e-06 prot_P43353 [extracellular] + pmet_HMR_4841_REV [cytosol] → H+ [cytosol] + NADH [cytosol] + ribose [cytosol] | several | - | ALDH3B1 | -
(reversible) (arm) | ATP + ribose → pmet_HMR_4350_REV | cytosol | - | BABAM2 or RBKS | -
(reversible) (No1) | 2.8345e-05 prot_Q9NXR7 [extracellular] + pmet_HMR_4350_REV [cytosol] → ADP [cytosol] + H+ [cytosol] + ribose-5-phosphate [cytosol] | several | - | BABAM2 | -
(No1) | ribose-5-phosphate [cytosol] + 8.0749e-08 prot_P49247 [extracellular] → ribulose-5-phosphate [cytosol] | several | - | RPIA | -
(reversible) (No1) | ribulose-5-phosphate [cytosol] + 3.9124e-08 prot_Q96AT9 [extracellular] → D-xylulose-5-phosphate [cytosol] | several | - | RPE | -
(reversible) (arm) | ribose-5-phosphate → pmet_HMR_4354_REV | cytosol | - | PGM1 or PGM2 | -
(reversible) (No1) | 1.6751e-07 prot_P36871 [extracellular] + pmet_HMR_4354_REV [cytosol] → ribose-1-phosphate [cytosol] | several | - | PGM1 | -
(arm) | ribose-1-phosphate → pmet_HMR_4354 | cytosol | - | PGM1 or PGM2 | -
(No1) | 1.6751e-07 prot_P36871 [extracellular] + pmet_HMR_4354 [cytosol] → ribose-5-phosphate [cytosol] | several | - | PGM1 | -
(No2) | 1.6751e-07 prot_Q96G03 [extracellular] + pmet_HMR_4354 [cytosol] → ribose-5-phosphate [cytosol] | several | - | PGM2 | -
(reversible) (No2) | 1.6751e-07 prot_Q96G03 [extracellular] + pmet_HMR_4354_REV [cytosol] → ribose-1-phosphate [cytosol] | several | - | PGM2 | -
(reversible) (No2) | 2.8345e-05 prot_Q9H477 [extracellular] + pmet_HMR_4350_REV [cytosol] → ADP [cytosol] + H+ [cytosol] + ribose-5-phosphate [cytosol] | several | - | RBKS | -
(reversible) (No2) | 6.132e-06 prot_P30838 [extracellular] + pmet_HMR_4841_REV [cytosol] → H+ [cytosol] + NADH [cytosol] + ribose [cytosol] | several | - | ALDH3A1 | -
(reversible) (No3) | 6.132e-06 prot_P47895 [extracellular] + pmet_HMR_4841_REV [cytosol] → H+ [cytosol] + NADH [cytosol] + ribose [cytosol] | several | - | ALDH1A3 | -
(No2) | 5.2411e-06 prot_P30838 [extracellular] + pmet_HMR_4841 [cytosol] → NAD+ [cytosol] + ribitol [cytosol] | several | - | ALDH3A1 | -
(No3) | 5.2411e-06 prot_P47895 [extracellular] + pmet_HMR_4841 [cytosol] → NAD+ [cytosol] + ribitol [cytosol] | several | - | ALDH1A3 | -
(No2) | 2.6709e-05 prot_Q9H477 [extracellular] + pmet_HMR_4350 [cytosol] → ATP [cytosol] + ribose [cytosol] | several | - | RBKS | -
(reversible) (arm) | ATP + sedoheptulose-7-phosphate → pmet_HMR_4567_REV | cytosol | - | PFKP or PFKL or PFKM | -
(reversible) (No1) | 7.7809e-07 prot_Q01813 [extracellular] + pmet_HMR_4567_REV [cytosol] → ADP [cytosol] + H+ [cytosol] + sedoheptulose-1,7-bisphosphate [cytosol] | several | - | PFKP | -
(arm) | ADP + H+ + sedoheptulose-1,7-bisphosphate → pmet_HMR_4567 | cytosol | - | PFKP or PFKL or PFKM | -
(No1) | 7.7809e-07 prot_Q01813 [extracellular] + pmet_HMR_4567 [cytosol] → ATP [cytosol] + sedoheptulose-7-phosphate [cytosol] | several | - | PFKP | -
(reversible) (arm) | sedoheptulose-7-phosphate + UTP → pmet_HMR_4568_REV | cytosol | - | PFKP or PFKL or PFKM | -
(reversible) (No1) | 7.7809e-07 prot_Q01813 [extracellular] + pmet_HMR_4568_REV [cytosol] → H+ [cytosol] + sedoheptulose-1,7-bisphosphate [cytosol] + UDP [cytosol] | several | - | PFKP | -
(arm) | H+ + sedoheptulose-1,7-bisphosphate + UDP → pmet_HMR_4568 | cytosol | - | PFKP or PFKL or PFKM | -
(No1) | 7.7809e-07 prot_Q01813 [extracellular] + pmet_HMR_4568 [cytosol] → sedoheptulose-7-phosphate [cytosol] + UTP [cytosol] | several | - | PFKP | -
(No2) | 7.7809e-07 prot_P17858 [extracellular] + pmet_HMR_4568 [cytosol] → sedoheptulose-7-phosphate [cytosol] + UTP [cytosol] | several | - | PFKL | -
(No3) | 7.7809e-07 prot_P08237 [extracellular] + pmet_HMR_4568 [cytosol] → sedoheptulose-7-phosphate [cytosol] + UTP [cytosol] | several | - | PFKM | -
(reversible) (No2) | 7.7809e-07 prot_P17858 [extracellular] + pmet_HMR_4568_REV [cytosol] → H+ [cytosol] + sedoheptulose-1,7-bisphosphate [cytosol] + UDP [cytosol] | several | - | PFKL | -
(reversible) (No3) | 7.7809e-07 prot_P08237 [extracellular] + pmet_HMR_4568_REV [cytosol] → H+ [cytosol] + sedoheptulose-1,7-bisphosphate [cytosol] + UDP [cytosol] | several | - | PFKM | -
(No2) | 7.7809e-07 prot_P17858 [extracellular] + pmet_HMR_4567 [cytosol] → ATP [cytosol] + sedoheptulose-7-phosphate [cytosol] | several | - | PFKL | -
(No3) | 7.7809e-07 prot_P08237 [extracellular] + pmet_HMR_4567 [cytosol] → ATP [cytosol] + sedoheptulose-7-phosphate [cytosol] | several | - | PFKM | -
(reversible) (No2) | 7.7809e-07 prot_P17858 [extracellular] + pmet_HMR_4567_REV [cytosol] → ADP [cytosol] + H+ [cytosol] + sedoheptulose-1,7-bisphosphate [cytosol] | several | - | PFKL | -
(reversible) (No3) | 7.7809e-07 prot_P08237 [extracellular] + pmet_HMR_4567_REV [cytosol] → ADP [cytosol] + H+ [cytosol] + sedoheptulose-1,7-bisphosphate [cytosol] | several | - | PFKM | -
(reversible) (No1) | erythrose-4-phosphate [cytosol] + fructose-6-phosphate [cytosol] + 1.443e-05 prot_P37837 [extracellular] → GAP [cytosol] + sedoheptulose-7-phosphate [cytosol] | several | - | TALDO1 | -
(No2) | 2.8345e-05 prot_Q9H477 [extracellular] + pmet_HMR_8074 [cytosol] → 2-deoxy-D-ribose-5-phosphate [cytosol] + ADP [cytosol] + H+ [cytosol] | several | - | RBKS | -
(No1) | glucose-6-phosphate [endoplasmic reticulum] + NADP+ [endoplasmic reticulum] + 1.1067e-06 prot_P11413 [extracellular] → glucono-1,5-lactone-6-phosphate [endoplasmic reticulum] + H+ [endoplasmic reticulum] + NADPH [endoplasmic reticulum] | several | - | G6PD | -
(arm) | glucono-1,5-lactone-6-phosphate + H2O → pmet_HMR_4623 | endoplasmic reticulum | - | H6PD or PGLS | -
(No1) | pmet_HMR_4623 [endoplasmic reticulum] + 1.8181e-07 prot_O95479 [extracellular] → 6-phospho-D-gluconate [endoplasmic reticulum] + H+ [endoplasmic reticulum] | several | - | H6PD | -
(No1) | 6-phospho-D-gluconate [endoplasmic reticulum] + NADP+ [endoplasmic reticulum] + 3.8052e-06 prot_P52209 [extracellular] → CO2 [endoplasmic reticulum] + NADPH [endoplasmic reticulum] + ribulose-5-phosphate [endoplasmic reticulum] | several | - | PGD | -
(reversible) (No1) | ribulose-5-phosphate [endoplasmic reticulum] + 8.0749e-08 prot_P49247 [extracellular] → ribose-5-phosphate [endoplasmic reticulum] | several | - | RPIA | -
(No1) | ribose-5-phosphate [endoplasmic reticulum] + 8.0749e-08 prot_P49247 [extracellular] → ribulose-5-phosphate [endoplasmic reticulum] | several | - | RPIA | -
(No2) | pmet_HMR_4623 [endoplasmic reticulum] + 1.8181e-07 prot_O95336 [extracellular] → 6-phospho-D-gluconate [endoplasmic reticulum] + H+ [endoplasmic reticulum] | several | - | PGLS | -
(arm) | glucono-1,5-lactone-6-phosphate + H+ + NADH → pmet_HMR_8653 | endoplasmic reticulum | - | H6PD or PGLS | -
(No1) | 1.8181e-07 prot_O95479 [extracellular] + pmet_HMR_8653 [endoplasmic reticulum] → glucose-6-phosphate [endoplasmic reticulum] + NAD+ [endoplasmic reticulum] | several | - | H6PD | -
(reversible) (arm) | glucose-6-phosphate + NAD+ → pmet_HMR_8653_REV | endoplasmic reticulum | - | H6PD or PGLS | -
(reversible) (No1) | 5.3316e-10 prot_O95479 [extracellular] + pmet_HMR_8653_REV [endoplasmic reticulum] → glucono-1,5-lactone-6-phosphate [endoplasmic reticulum] + H+ [endoplasmic reticulum] + NADH [endoplasmic reticulum] | several | - | H6PD | -
(reversible) (No2) | 1.8181e-07 prot_O95336 [extracellular] + pmet_HMR_8653_REV [endoplasmic reticulum] → glucono-1,5-lactone-6-phosphate [endoplasmic reticulum] + H+ [endoplasmic reticulum] + NADH [endoplasmic reticulum] | several | - | PGLS | -
(No2) | 1.8181e-07 prot_O95336 [extracellular] + pmet_HMR_8653 [endoplasmic reticulum] → glucose-6-phosphate [endoplasmic reticulum] + NAD+ [endoplasmic reticulum] | several | - | PGLS | -
(No1) | glucono-1,5-lactone-6-phosphate [cytosol] + H+ [cytosol] + NADPH [cytosol] + 4.8648e-07 prot_P11413 [extracellular] → glucose-6-phosphate [cytosol] + NADP+ [cytosol] | several | - | G6PD | -
Glucose 6-Phosphate Dehydrogenase (No1) | 3 glucose-6-phosphate [cytosol] + 3 NADP+ [cytosol] + 3.3201e-06 prot_P11413 [extracellular] → 3 glucono-1,5-lactone-6-phosphate [cytosol] + 3 H+ [cytosol] + 3 NADPH [cytosol] | several | - | G6PD | -
(arm) | glucono-1,5-lactone-6-phosphate + H2O → pmet_HMR_4625 | cytosol | - | H6PD or PGLS | -
(No1) | 1.8181e-07 prot_O95479 [extracellular] + pmet_HMR_4625 [cytosol] → 6-phospho-D-gluconate [cytosol] + H+ [cytosol] | several | - | H6PD | -
(No1) | 6-phospho-D-gluconate [cytosol] + NADP+ [cytosol] + 3.8052e-06 prot_P52209 [extracellular] → CO2 [cytosol] + NADPH [cytosol] + ribulose-5-phosphate [cytosol] | several | - | PGD | -
(arm) | 6-phospho-D-gluconate + ADP + H+ → pmet_HMR_4476 | cytosol | - | SAT1 or SAT2 | -
(No1) | pmet_HMR_4476 [cytosol] + 4.9383e-06 prot_P21673 [extracellular] → ATP [cytosol] + D-gluconic acid [cytosol] | several | - | SAT1 | -
(reversible) (arm) | ATP + D-gluconic acid → pmet_HMR_4476_REV | cytosol | - | SAT1 or SAT2 | -
(reversible) (No1) | 4.9383e-06 prot_P21673 [extracellular] + pmet_HMR_4476_REV [cytosol] → 6-phospho-D-gluconate [cytosol] + ADP [cytosol] + H+ [cytosol] | several | - | SAT1 | -
Phosphogluconate Dehydrogenase (No1) | 3 6-phospho-D-gluconate [cytosol] + 3 NADP+ [cytosol] + 1.1416e-05 prot_P52209 [extracellular] → 3 CO2 [cytosol] + 3 NADPH [cytosol] + 3 ribulose-5-phosphate [cytosol] | several | - | PGD | -
(reversible) (No2) | 4.9383e-06 prot_Q96F10 [extracellular] + pmet_HMR_4476_REV [cytosol] → 6-phospho-D-gluconate [cytosol] + ADP [cytosol] + H+ [cytosol] | several | - | SAT2 | -
(No2) | pmet_HMR_4476 [cytosol] + 4.9383e-06 prot_Q96F10 [extracellular] → ATP [cytosol] + D-gluconic acid [cytosol] | several | - | SAT2 | -
(No2) | 1.8181e-07 prot_O95336 [extracellular] + pmet_HMR_4625 [cytosol] → 6-phospho-D-gluconate [cytosol] + H+ [cytosol] | several | - | PGLS | -
6-Phosphogluconolactonase (No1) | 3 glucono-1,5-lactone-6-phosphate [cytosol] + 3 H2O [cytosol] + 1.8181e-07 prot_O95336 [extracellular] → 3 6-phospho-D-gluconate [cytosol] + 3 H+ [cytosol] | several | - | PGLS | -
(reversible) (No1) | glucose-6-phosphate [cytosol] + NADP+ [cytosol] + 1.1067e-06 prot_P11413 [extracellular] → glucono-1,5-lactone-6-phosphate [cytosol] + H+ [cytosol] + NADPH [cytosol] | several | - | G6PD | -

Genes: PRPS2, PRPS1, G6PD, BABAM2, RBKS, RPIA, PGM1, PGM2, DERA, TKT, PGD, SAT1, SAT2, RPE, TALDO1, PFKP, PFKL, PFKM, H6PD, PGLS, ST20, ALDH3B1, ALDH3A1, ALDH1A3

Subsystem: Pentose phosphate pathway